E. coli iJR904 (bioasp/meneco-pp): Exchange and demand reactions
Organism: an organism or community that the file does not name
5 reactions.

Boundary reactions, extraorganism, both ways: 3-(3-hydroxy-phenyl)propionate; Dihydroxyacetone; Maltopentaose; Maltotetraose; Nicotinamide adenine dinucleotide.